L-arginine biosynthesis II (acetyl cycle) in an organism or community that the file does not name
Subsystem of bin_017 (David-Lee86/min-com-choc), a genome-scale metabolic model of an organism or community that the file does not name. It holds 9 reactions and 14 genes.

1. N2-Acetyl-L-ornithine:2-oxoglutarate aminotransferase
   N-acetyl-L-ornithine + 2-oxoglutarate ⇌ L-glutamate + N-acetyl-L-glutamate 5-semialdehyde  (cytosol)
   Genes: (bin_017_contig9_81056_81871_+) or (bin_017_contig9_81877_82353_+)

2. N2-Acetyl-L-ornithine:L-glutamate N-acetyltransferase
   L-glutamate + N-acetyl-L-ornithine → N-acetyl-L-glutamate + L-ornithine  (cytosol)
   Genes: (bin_017_contig6_508087_508560_+) or (bin_017_contig6_508605_508850_+)

3. ATP:N-acetyl-L-glutamate 5-phosphotransferase
   N-acetyl-L-glutamate + ATP → N-acetylglutamyl-phosphate + ADP  (cytosol)
   Genes: bin_017_contig6_340552_341487_-

4. N-Acetyl-L-glutamate-5-semialdehyde:NADP+ 5-oxidoreductase
   H+ + N-acetylglutamyl-phosphate + NADPH → N-acetyl-L-glutamate 5-semialdehyde + NADP+ + phosphate  (cytosol)
   Genes: (bin_017_contig4_40635_41534_+) or (bin_017_contig3_23510_24409_-)

5. Carbamoyl-phosphate:L-ornithine carbamoyltransferase
   L-ornithine + carbamoyl phosphate ⇌ H+ + L-citrulline + phosphate  (cytosol)
   Genes: bin_017_contig9_82448_83293_+

6. L-Citrulline:L-aspartate ligase (AMP-forming)
   L-aspartate + L-citrulline + ATP → H+ + L-arginino-succinate + diphosphate + AMP  (cytosol)
   Genes: bin_017_contig2_27604_28836_+

7. N-(L-Argininosuccinate) arginie-lyase
   L-arginino-succinate → L-arginine + fumarate  (cytosol)
   Genes: bin_017_contig6_208876_210321_+

8. Acetyl-CoA:L-glutamate N-acetyltransferase
   L-glutamate + acetyl-CoA → H+ + N-acetyl-L-glutamate + CoA  (cytosol)
   Genes: (bin_017_contig6_508087_508560_+) or (bin_017_contig6_508605_508850_+)

9. Carbon-dioxide:L-glutamine amido-ligase (ADP-forming,
   2 ATP + L-glutamine + hydrogencarbonate + H2O → L-glutamate + carbamoyl phosphate + 2 ADP + phosphate + 2 H+  (cytosol)
   Genes: (bin_017_contig2_88292_88636_+) or (bin_017_contig2_86799_87257_+) or (bin_017_contig2_87128_88288_+) or (bin_017_contig2_88696_91545_+)